One subsystem of 1639133.19 (emmamglass/ProbioticsAndWomensHealth), a genome-scale metabolic model of Citrobacter portucalensis: 15 reactions and 24 genes.
The model file names no subsystems; reactions are grouped by the subsystem or pathway that their identifiers have in BiGG, VMH, KEGG or MetaCyc, so a group may be only a fragment of its pathway.
The model names genes by KEGG entries, such as cfd:CFNIH1_10100. These are probably homologs, not this organism's own genes.

reaction | equation | compartment | EC | gene rule | PMID
Acetolactate Synthase | 2 Pyruvate + H+ -> ALCTT + CO2 | cytosol | 2.2.1.6 | cfd:CFNIH1_10100 or cpot:FOB25_11145 or rub:GBA63_11955 or cpot:FOB25_11540 or msa:Mycsm_04004 or cbra:A6J81_16965 or cbra:A6J81_17420 or cpot:FOB25_07245 | -
2,3-Dihydroxy-3-Methylbutanoate:Nadp+ Oxidoreductase (Isomerizing) | NADPH + H+ + ALCTT <-> 2,3-Dihydroxy-isovalerate + NADP | cytosol | 1.1.1.86 | cyo:CD187_23875 | -
2,3-Dihydroxy-3-methylbutanoate hydro-lyase | 2,3-Dihydroxy-isovalerate -> H2O + 3-Methyl-2-oxobutanoate | cytosol | 4.2.1.9 | cpot:FOB25_11130 | -
3-CH3-2-OXOBUTANOATE-OH-CH3-XFER-RXN | H2O + 3-Methyl-2-oxobutanoate + 5-10-Methylenetetrahydrofolate <-> Tetrahydrofolate + 2-Dehydropantoate | cytosol | 2.1.2.11 | cpot:FOB25_06935 | -
(R)-Pantoate:NADP+ 2-oxidoreductase | Pantoate + NADP <-> 2-Dehydropantoate + NADPH + H+ | cytosol | 1.1.1.169 | cyo:CD187_18185 or cpot:FOB25_02055 or sdz:Asd1617_00381 | -
ATP:pantothenate 4'-phosphotransferase | Pantetheine + ATP <-> Phosphopantetheine + ADP + H+ | cytosol | 2.7.1.33, 2.7.1.34 | cyo:CD187_22805 | -
Pantetheine-Phosphate Adenylyltransferase | Phosphopantetheine + ATP -> Dephospho-CoA + PPi | cytosol | 2.7.7.3 | cfd:CFNIH1_05775 | -
Dephospho-Coa Kinase | ATP + Dephospho-CoA -> ADP + CoA + H+ | cytosol | 2.7.1.24 | cyo:CD187_20015 or asu:Asuc_0609 | -
Dephospho-CoA nucleotidohydrolase | H2O + Dephospho-CoA <-> AMP + 2 H+ + Phosphopantetheine | cytosol | 3.6.1.9 | cpot:FOB25_16285 | -
[Acyl-carrier-protein] 4'-pantetheine-phosphohydrolase | H2O + ACP <-> apo-ACP + 2 H+ + Phosphopantetheine | cytosol | 3.1.4.14 | cpot:FOB25_05765 | -
CoA:apo-[acyl-carrier-protein] pantetheinephosphotransferase | apo-ACP + CoA <-> Adenosine 3-5-bisphosphate + ACP | cytosol | 2.7.8.-, 2.7.8.7 | orb:IPMB12_02670 or cyo:CD187_01205 or cbra:A6J81_23530 | -
ATP:pantothenate 4'-phosphotransferase | PAN + ATP <-> ADP + H+ + 4-phosphopantothenate | cytosol | 2.7.1.33 | cyo:CD187_22805 | -
(R)-4'-Phosphopantothenate:L-Cysteine Ligase | 4-phosphopantothenate + CTP + L-Cysteine -> PPi + CMP + 2 H+ + (R)-4'-Phosphopantothenoyl-L-cysteine | cytosol | 6.3.2.5 | cyo:CD187_00510 | -
N-[(R)-4'-Phosphopantothenoyl]-L-cysteine carboxy-lyase | (R)-4'-Phosphopantothenoyl-L-cysteine + H+ -> CO2 + Phosphopantetheine | cytosol | 4.1.1.36 | cyo:CD187_00510 | -
ATP:pantothenate 4'-phosphotransferase | N-Pantothenoylcysteine + ATP <-> ADP + H+ + (R)-4'-Phosphopantothenoyl-L-cysteine | cytosol | 2.7.1.33 | cyo:CD187_22805 | -

Subsystem: Pantothenate and CoA biosynthesis